A KEGG organism pathway
Organism: Plantibacter sp. RU18
The steps and any description are KEGG's general ones. This genome's genes are matched to them by orthology.
Only part of this genome's gene assignments is listed here.

Reactions:
  N-Acetyl-L-glutamate 5-phosphate => N-Acetyl-L-glutamate 5-semialdehyde. N-Acetyl-L-glutamate 5-semialdehyde + Orthophosphate + NADP+ <=> N-Acetyl-L-glutamate 5-phosphate + NADPH + H+ (R03443, EC 1.2.1.38). Catalysed by N-acetyl-gamma-glutamyl-phosphate reductase: argC (ABMA10_10250).
  2-Oxoglutarate => Succinyl-CoA. 2-Oxoglutarate + CoA + NAD+ <=> Succinyl-CoA + CO2 + NADH + H+ (R08549, EC 1.2.1.105). Catalysed by dihydrolipoyl dehydrogenase: lpdA (ABMA10_12145).
  2-Oxoadipate => Glutaryl-CoA. 2-Oxoadipate + CoA + NAD+ <=> Glutaryl-CoA + CO2 + NADH + H+ (R01933, EC 1.2.1.-). Catalysed by dihydrolipoyl dehydrogenase: lpdA.
  Pyruvate => Acetyl-CoA. Pyruvate + CoA + NAD+ <=> Acetyl-CoA + CO2 + NADH + H+ (R00209, EC 1.2.1.104). Catalysed by dihydrolipoyl dehydrogenase: lpdA.
  3-Methyl-2-oxobutanoic acid => 2-Methylpropanoyl-CoA. 3-Methyl-2-oxobutanoic acid + CoA + NAD+ <=> 2-Methylpropanoyl-CoA + CO2 + NADH + H+ (R01210, EC 1.2.1.25). Catalysed by dihydrolipoyl dehydrogenase: lpdA.
  (S)-3-Methyl-2-oxopentanoic acid => (S)-2-Methylbutanoyl-CoA. (S)-3-Methyl-2-oxopentanoic acid + CoA + NAD+ <=> (S)-2-Methylbutanoyl-CoA + CO2 + NADH + H+ (R03171, EC 1.2.1.25). Catalysed by dihydrolipoyl dehydrogenase: lpdA.
  4-Methyl-2-oxopentanoate => 3-Methylbutanoyl-CoA. 4-Methyl-2-oxopentanoate + CoA + NAD+ <=> 3-Methylbutanoyl-CoA + CO2 + NADH + H+ (R01651, EC 1.2.1.25). Catalysed by dihydrolipoyl dehydrogenase: lpdA.

Name of this pathway: 2-Oxocarboxylic acid metabolism - Plantibacter sp. RU18
KEGG pathway plaa01210
Class: Pathway map
